A KEGG organism pathway
Organism: Thermoanaerobacter sp. X513 (Prokaryotes > Bacteria > Clostridia > Thermoanaerobacter)
Projected from a reference pathway through KEGG orthologs, so not all of it need apply to this organism.

## Reaction sequence 1
1) Acetyl-[acyl-carrier protein] + Malonyl-[acyl-carrier protein] => Acetoacetyl-[acp]. Acetyl-[acyl-carrier protein] + Malonyl-[acyl-carrier protein] <=> Acetoacetyl-[acp] + CO2 + Acyl-carrier protein (R04355, EC 2.3.1.179). Catalysed by 3-oxoacyl-[acyl-carrier-protein] synthase II: Thet_1179.
2) Acetoacetyl-[acp] => (3R)-3-Hydroxybutanoyl-[acyl-carrier protein]. (3R)-3-Hydroxybutanoyl-[acyl-carrier protein] + NADP+ <=> Acetoacetyl-[acp] + NADPH + H+ (R04533, EC 1.1.1.100). Catalysed by 3-oxoacyl-[acyl-carrier protein] reductase: Thet_0043, Thet_1177.
3) (3R)-3-Hydroxybutanoyl-[acyl-carrier protein] => But-2-enoyl-[acyl-carrier protein]. (3R)-3-Hydroxybutanoyl-[acyl-carrier protein] <=> But-2-enoyl-[acyl-carrier protein] + H2O (R04428, EC 4.2.1.59). Catalysed by 3-hydroxyacyl-[acyl-carrier-protein] dehydratase: Thet_0149.
4) But-2-enoyl-[acyl-carrier protein] => Butyryl-[acp]. Butyryl-[acp] + NAD+ <=> But-2-enoyl-[acyl-carrier protein] + NADH + H+ (R04429, EC 1.3.1.9). Catalysed by enoyl-[acyl-carrier protein] reductase II: Thet_1175.
5) Butyryl-[acp] + Malonyl-[acyl-carrier protein] => 3-Oxohexanoyl-[acp]. Butyryl-[acp] + Malonyl-[acyl-carrier protein] <=> 3-Oxohexanoyl-[acp] + CO2 + Acyl-carrier protein (R04952, EC 2.3.1.179). Catalysed by 3-oxoacyl-[acyl-carrier-protein] synthase II: Thet_1179.
6) 3-Oxohexanoyl-[acp] => (3R)-3-Hydroxyhexanoyl-[acyl-carrier protein]. (3R)-3-Hydroxyhexanoyl-[acyl-carrier protein] + NADP+ <=> 3-Oxohexanoyl-[acp] + NADPH + H+ (R04953, EC 1.1.1.100). Catalysed by 3-oxoacyl-[acyl-carrier protein] reductase: Thet_0043, Thet_1177.
7) (3R)-3-Hydroxyhexanoyl-[acyl-carrier protein] => trans-Hex-2-enoyl-[acp]. (3R)-3-Hydroxyhexanoyl-[acyl-carrier protein] <=> trans-Hex-2-enoyl-[acp] + H2O (R04954, EC 4.2.1.59). Catalysed by 3-hydroxyacyl-[acyl-carrier-protein] dehydratase: Thet_0149.
8) trans-Hex-2-enoyl-[acp] => Hexanoyl-[acp]. Hexanoyl-[acp] + NAD+ <=> trans-Hex-2-enoyl-[acp] + NADH + H+ (R04955, EC 1.3.1.9). Catalysed by enoyl-[acyl-carrier protein] reductase II: Thet_1175.
9) Hexanoyl-[acp] + Malonyl-[acyl-carrier protein] => 3-Oxooctanoyl-[acp]. Hexanoyl-[acp] + Malonyl-[acyl-carrier protein] <=> 3-Oxooctanoyl-[acp] + CO2 + Acyl-carrier protein (R04957, EC 2.3.1.179). Catalysed by 3-oxoacyl-[acyl-carrier-protein] synthase II: Thet_1179.
10) 3-Oxooctanoyl-[acp] => (3R)-3-Hydroxyoctanoyl-[acyl-carrier protein]. (3R)-3-Hydroxyoctanoyl-[acyl-carrier protein] + NADP+ <=> 3-Oxooctanoyl-[acp] + NADPH + H+ (R04536, EC 1.1.1.100). Catalysed by 3-oxoacyl-[acyl-carrier protein] reductase: Thet_0043, Thet_1177.
11) (3R)-3-Hydroxyoctanoyl-[acyl-carrier protein] => trans-Oct-2-enoyl-[acp]. (3R)-3-Hydroxyoctanoyl-[acyl-carrier protein] <=> trans-Oct-2-enoyl-[acp] + H2O (R04537, EC 4.2.1.59). Catalysed by 3-hydroxyacyl-[acyl-carrier-protein] dehydratase: Thet_0149.
12) trans-Oct-2-enoyl-[acp] => Octanoyl-[acp]. Octanoyl-[acp] + NAD+ <=> trans-Oct-2-enoyl-[acp] + NADH + H+ (R04958, EC 1.3.1.9). Catalysed by enoyl-[acyl-carrier protein] reductase II: Thet_1175.
13) Octanoyl-[acp] + Malonyl-[acyl-carrier protein] => 3-Oxodecanoyl-[acp]. Octanoyl-[acp] + Malonyl-[acyl-carrier protein] <=> 3-Oxodecanoyl-[acp] + CO2 + Acyl-carrier protein (R04960, EC 2.3.1.179). Catalysed by 3-oxoacyl-[acyl-carrier-protein] synthase II: Thet_1179.
14) 3-Oxodecanoyl-[acp] => (3R)-3-Hydroxydecanoyl-[acyl-carrier protein]. (3R)-3-Hydroxydecanoyl-[acyl-carrier protein] + NADP+ <=> 3-Oxodecanoyl-[acp] + NADPH (R04534, EC 1.1.1.100). Catalysed by 3-oxoacyl-[acyl-carrier protein] reductase: Thet_0043, Thet_1177.
15) (3R)-3-Hydroxydecanoyl-[acyl-carrier protein] => trans-Dec-2-enoyl-[acp]. (3R)-3-Hydroxydecanoyl-[acyl-carrier protein] <=> trans-Dec-2-enoyl-[acp] + H2O (R04535, EC 4.2.1.59). Catalysed by 3-hydroxyacyl-[acyl-carrier-protein] dehydratase: Thet_0149.
16) trans-Dec-2-enoyl-[acp] => Decanoyl-[acp]. Decanoyl-[acp] + NAD+ <=> trans-Dec-2-enoyl-[acp] + NADH + H+ (R04961, EC 1.3.1.9). Catalysed by enoyl-[acyl-carrier protein] reductase II: Thet_1175.
17) Decanoyl-[acp] + Malonyl-[acyl-carrier protein] => 3-Oxododecanoyl-[acp]. Decanoyl-[acp] + Malonyl-[acyl-carrier protein] <=> 3-Oxododecanoyl-[acp] + CO2 + Acyl-carrier protein (R04963, EC 2.3.1.179). Catalysed by 3-oxoacyl-[acyl-carrier-protein] synthase II: Thet_1179.
18) 3-Oxododecanoyl-[acp] => (3R)-3-Hydroxydodecanoyl-[acyl-carrier protein]. (3R)-3-Hydroxydodecanoyl-[acyl-carrier protein] + NADP+ <=> 3-Oxododecanoyl-[acp] + NADPH + H+ (R04964, EC 1.1.1.100). Catalysed by 3-oxoacyl-[acyl-carrier protein] reductase: Thet_0043, Thet_1177.
19) (3R)-3-Hydroxydodecanoyl-[acyl-carrier protein] => trans-Dodec-2-enoyl-[acp]. (3R)-3-Hydroxydodecanoyl-[acyl-carrier protein] <=> trans-Dodec-2-enoyl-[acp] + H2O (R04965, EC 4.2.1.59). Catalysed by 3-hydroxyacyl-[acyl-carrier-protein] dehydratase: Thet_0149.
20) trans-Dodec-2-enoyl-[acp] => Dodecanoyl-[acyl-carrier protein]. Dodecanoyl-[acyl-carrier protein] + NAD+ <=> trans-Dodec-2-enoyl-[acp] + NADH + H+ (R04724, EC 1.3.1.9). Catalysed by enoyl-[acyl-carrier protein] reductase II: Thet_1175.
21) Dodecanoyl-[acyl-carrier protein] + Malonyl-[acyl-carrier protein] => 3-Oxotetradecanoyl-[acp]. Dodecanoyl-[acyl-carrier protein] + Malonyl-[acyl-carrier protein] <=> 3-Oxotetradecanoyl-[acp] + CO2 + Acyl-carrier protein (R04726, EC 2.3.1.179). Catalysed by 3-oxoacyl-[acyl-carrier-protein] synthase II: Thet_1179.
22) 3-Oxotetradecanoyl-[acp] => (3R)-3-Hydroxytetradecanoyl-[acyl-carrier protein]. (3R)-3-Hydroxytetradecanoyl-[acyl-carrier protein] + NADP+ <=> 3-Oxotetradecanoyl-[acp] + NADPH + H+ (R04566, EC 1.1.1.100). Catalysed by 3-oxoacyl-[acyl-carrier protein] reductase: Thet_0043, Thet_1177.
23) (3R)-3-Hydroxytetradecanoyl-[acyl-carrier protein] => trans-Tetradec-2-enoyl-[acp]. (3R)-3-Hydroxytetradecanoyl-[acyl-carrier protein] <=> trans-Tetradec-2-enoyl-[acp] + H2O (R04568, EC 4.2.1.59). Catalysed by 3-hydroxyacyl-[acyl-carrier-protein] dehydratase: Thet_0149.
24) trans-Tetradec-2-enoyl-[acp] => Tetradecanoyl-[acp]. Tetradecanoyl-[acp] + NAD+ <=> trans-Tetradec-2-enoyl-[acp] + NADH + H+ (R04966, EC 1.3.1.9). Catalysed by enoyl-[acyl-carrier protein] reductase II: Thet_1175.
25) Tetradecanoyl-[acp] + Malonyl-[acyl-carrier protein] => 3-Oxohexadecanoyl-[acp]. Tetradecanoyl-[acp] + Malonyl-[acyl-carrier protein] <=> 3-Oxohexadecanoyl-[acp] + CO2 + Acyl-carrier protein (R04968, EC 2.3.1.179). Catalysed by 3-oxoacyl-[acyl-carrier-protein] synthase II: Thet_1179.
26) 3-Oxohexadecanoyl-[acp] => (3R)-3-Hydroxypalmitoyl-[acyl-carrier protein]. (3R)-3-Hydroxypalmitoyl-[acyl-carrier protein] + NADP+ <=> 3-Oxohexadecanoyl-[acp] + NADPH + H+ (R04543, EC 1.1.1.100). Catalysed by 3-oxoacyl-[acyl-carrier protein] reductase: Thet_0043, Thet_1177.
27) (3R)-3-Hydroxypalmitoyl-[acyl-carrier protein] => trans-Hexadec-2-enoyl-[acp]. (3R)-3-Hydroxypalmitoyl-[acyl-carrier protein] <=> trans-Hexadec-2-enoyl-[acp] + H2O (R04544, EC 4.2.1.59). Catalysed by 3-hydroxyacyl-[acyl-carrier-protein] dehydratase: Thet_0149.
28) trans-Hexadec-2-enoyl-[acp] => Hexadecanoyl-[acp]. Hexadecanoyl-[acp] + NAD+ <=> trans-Hexadec-2-enoyl-[acp] + NADH + H+ (R04969, EC 1.3.1.9). Catalysed by enoyl-[acyl-carrier protein] reductase II: Thet_1175.

## Reaction sequence 2 (genes listed for only part of it)
1) Acetyl-CoA => Malonyl-CoA. Reaction R00742. No gene is listed for this step.
2) Malonyl-CoA => Malonyl-[acyl-carrier protein]. Malonyl-CoA + Acyl-carrier protein <=> CoA + Malonyl-[acyl-carrier protein] (R01626, EC 2.3.1.39). Catalysed by [acyl-carrier-protein] S-malonyltransferase: Thet_1176.
3) From the substrate of step 1: Acetyl-CoA => Acetyl-[acyl-carrier protein]. Reaction R01624. No gene is listed for this step.
4) Acetyl-[acyl-carrier protein] + Malonyl-[acyl-carrier protein] => Acetoacetyl-[acp]. Reaction R04355 (Thet_1179), as in step 1 of reaction sequence 1.
* Alternative to steps 3-4: Acetyl-CoA + Malonyl-[acyl-carrier protein] => Acetoacetyl-[acp]. Acetyl-CoA + Malonyl-[acyl-carrier protein] <=> Acetoacetyl-[acp] + CoA + CO2 (R10707, EC 2.3.1.180). Catalysed by 3-oxoacyl-[acyl-carrier-protein] synthase III: Thet_1174.

## Further reactions
* Hexadecanoic acid => Palmitoyl-CoA. ATP + Hexadecanoic acid + CoA <=> AMP + Palmitoyl-CoA + Diphosphate (R01280, EC 6.2.1.3). Catalysed by long-chain-fatty-acid---CoA ligase: Thet_1852.
* Hexadecanoyl-[acp] => 3-Oxostearoyl-[acp]. Hexadecanoyl-[acp] + Malonyl-[acyl-carrier protein] <=> 3-Oxostearoyl-[acp] + Acyl-carrier protein + CO2 (R07762, EC 2.3.1.179). Catalysed by 3-oxoacyl-[acyl-carrier-protein] synthase II: Thet_1179.
* 3-Oxostearoyl-[acp] => (3R)-3-Hydroxyoctadecanoyl-[acyl-carrier protein]. 3-Oxostearoyl-[acp] + NADPH + H+ <=> (3R)-3-Hydroxyoctadecanoyl-[acyl-carrier protein] + NADP+ (R07763, EC 1.1.1.100). Catalysed by 3-oxoacyl-[acyl-carrier protein] reductase: Thet_0043, Thet_1177.
* (3R)-3-Hydroxyoctadecanoyl-[acyl-carrier protein] => (2E)-Octadecenoyl-[acp]. (3R)-3-Hydroxyoctadecanoyl-[acyl-carrier protein] <=> (2E)-Octadecenoyl-[acp] + H2O (R07764, EC 2.3.1.-, 4.2.1.-). Catalysed by 3-hydroxyacyl-[acyl-carrier-protein] dehydratase: Thet_0149.
* (2E)-Octadecenoyl-[acp] => Octadecanoyl-[acyl-carrier protein]. (2E)-Octadecenoyl-[acp] + NADH + H+ <=> Octadecanoyl-[acyl-carrier protein] + NAD+ (R07765, EC 1.3.1.9). Catalysed by enoyl-[acyl-carrier protein] reductase II: Thet_1175.

This pathway is Fatty acid metabolism - Thermoanaerobacter sp. X513.
KEGG pathway thx01212
Class: Pathway map

## Modules complete in this genome
* beta-Oxidation, acyl-CoA synthesis (M00086)
* Fatty acid biosynthesis, elongation (M00083)
